Carbon fixation pathways in prokaryotes in Myxococcus fulvus (strain ATCC BAA-855 / HW-1)
Subsystem of Path2Models BMID000000142005, a genome-scale metabolic model of Myxococcus fulvus (strain ATCC BAA-855 / HW-1). It holds 32 reactions and 84 genes.
The model assigns no subsystems; reactions are grouped by the KEGG pathway of their KEGG reaction, so a group may be only a fragment of its pathway. Arrows are two-way because the pipeline did not curate directions.

1. Succinate:CoA ligase (ADP-forming), EC 6.2.1.4, 6.2.1.5
   ADP + phosphate + succinyl-CoA(5-) <-> CoA + succinate(2-) + ATP  (intracellular)
   Genes: LILAB_25690 or LILAB_25695

2. Succinate:(acceptor) oxidoreductase, EC 1.3.5.1, 1.3.99.1
   H(+) + succinate(2-) + FAD <-> H(+) + FADH2 + fumarate(2-)  (intracellular)
   Genes: LILAB_03275 or LILAB_25680 or LILAB_25685

3. (S)-malate hydro-lyase (fumarate-forming), EC 4.2.1.2
   H2O + fumarate(2-) <-> (S)-malate  (intracellular)
   Genes: LILAB_14355 or LILAB_23580 or MetaCyc_GJEO_4715_MONOMER or MetaCyc_GJEO_2858_MONOMER

4. (S)-malate:NAD+ oxidoreductase, EC 1.1.1.299, 1.1.1.37, 1.1.1.38
   H(+) + NADH(2-) + oxaloacetate <-> NAD(+) + (S)-malate  (intracellular)
   Genes: LILAB_25675

5. succinyl-CoA:malate CoA-transferase, EC 2.8.3.-
   succinyl-CoA(5-) + (S)-malate <-> (S)-malyl-CoA + succinate(2-)  (intracellular)
   Genes: LILAB_25690 or LILAB_25695

6. (3S)-3-carboxy-3-hydroxypropanoyl-CoA glyoxylate-lyase (acetyl-CoA-forming), EC 4.1.3.24
   acetyl-CoA(4-) + glyoxylate <-> (S)-malyl-CoA  (intracellular)

7. (S)-3-Hydroxybutanoyl-CoA:NAD+ oxidoreductase, EC 1.1.1.157, 1.1.1.211, 1.1.1.35
   H(+) + NADH(2-) + acetoacetyl-CoA(4-) <-> (S)-3-hydroxybutanoyl-CoA(4-) + NAD(+)  (intracellular)
   Genes: LILAB_11490 or LILAB_33645 or LILAB_34685 or LILAB_27195 or LILAB_34095

8. (S)-3-Hydroxybutanoyl-CoA hydro-lyase, EC 4.2.1.-, 4.2.1.116, 4.2.1.17, 4.2.1.55
   H2O + crotonoyl-CoA(4-) <-> (S)-3-hydroxybutanoyl-CoA(4-)  (intracellular)
   Genes: LILAB_11490 or LILAB_17050 or LILAB_17935 or LILAB_21190 or LILAB_34685 or LILAB_27190 or MetaCyc_GJEO_2116_MONOMER or MetaCyc_GJEO_2284_MONOMER or MetaCyc_GJEO_2688_MONOMER or MetaCyc_GJEO_4235_MONOMER or MetaCyc_GJEO_4251_MONOMER or MetaCyc_GJEO_5398_MONOMER or MetaCyc_GJEO_5444_MONOMER or MetaCyc_GJEO_7109_MONOMER

9. 5-methyltetrahydrofolate:NAD+ oxidoreductase, EC 1.5.1.20
   H(+) + NADH(2-) + (6R)-5,10-methylenetetrahydrofolate <-> 5-methyltetrahydrofolate(2-) + NAD(+)  (intracellular)
   Genes: LILAB_22945 or MetaCyc_GJEO_4582_MONOMER

10. isocitrate hydro-lyase (cis-aconitate-forming), EC 4.2.1.3
   H2O + cis-aconitate(3-) <-> isocitrate(3-)  (intracellular)
   Genes: LILAB_01975

11. Isocitrate:NADP+ oxidoreductase (decarboxylating), EC 1.1.1.42
   CO(2) + 2-oxoglutarate + NADPH <-> NADP(+) + isocitrate(3-)  (intracellular)
   Genes: LILAB_25670 or LILAB_14785

12. 3-hydroxypropionate:NADP+ oxidoreductase, EC 1.1.1.-, 1.1.1.298
   H(+) + 3-oxopropanoate + NADPH <-> NADP(+) + 3-hydroxypropanoate  (intracellular)
   Genes: LILAB_12125 or LILAB_01285 or MetaCyc_GJEO_253_MONOMER

13. 3-oxopropanoate:NADP+ oxidoreductase (CoA-malonylating), EC 1.2.1.-, 1.2.1.18, 1.2.1.75
   H(+) + malonyl-CoA(5-) + NADPH <-> CoA + 3-oxopropanoate + NADP(+)  (intracellular)
   Genes: LILAB_08125

14. 5,10-methylenetetrahydrofolate:NADP+ oxidoreductase, EC 1.5.1.5
   (6R)-5,10-methylenetetrahydrofolate + NADP(+) <-> (6R)-5,10-methenyltetrahydrofolate + NADPH  (intracellular)
   Genes: LILAB_18820 or LILAB_22910 or MetaCyc_GJEO_3761_MONOMER or MetaCyc_GJEO_4575_MONOMER

15. 5,10-Methenyltetrahydrofolate 5-hydrolase (decyclizing), EC 3.5.4.9, 6.3.4.3
   H2O + (6R)-5,10-methenyltetrahydrofolate <-> H(+) + 10-formyltetrahydrofolate(2-)  (intracellular)
   Genes: LILAB_18820 or LILAB_22910 or MetaCyc_GJEO_4575_MONOMER

16. Formate:tetrahydrofolate ligase (ADP-forming), EC 3.5.4.9, 6.3.4.3
   ATP + formate + (6S)-5,6,7,8-tetrahydrofolate <-> 10-formyltetrahydrofolate(2-) + ADP + phosphate  (intracellular)
   Genes: LILAB_07875 or LILAB_21200 or LILAB_22325 or MetaCyc_GJEO_1565_MONOMER

17. formate:NADP+ oxidoreductase, EC 1.2.1.2, 1.2.1.43
   formate + NADP(+) <-> CO(2) + NADPH  (intracellular)
   Genes: LILAB_27475 or LILAB_27480 or LILAB_27485 or MetaCyc_GJEO_5502_MONOMER or MetaCyc_GJEO_5503_MONOMER

18. phosphate:oxaloacetate carboxy-lyase (adding phosphate;phosphoenolpyruvate-forming), EC 4.1.1.31
   H(+) + oxaloacetate + phosphate <-> CO(2) + H2O + phosphoenolpyruvate  (intracellular)
   Genes: LILAB_30860 or LILAB_02405

19. pyruvate:ferredoxin 2-oxidoreductase (CoA-acetylating), EC 1.2.7.-, 1.2.7.1
   H(+) + CO(2) + reduced ferredoxin + acetyl-CoA(4-) <-> CoA + oxidized ferredoxin + pyruvate  (intracellular)
   Genes: LILAB_07270 or LILAB_21025 or LILAB_21030 or LILAB_21035 or LILAB_29225 or LILAB_29235

20. 2-oxoglutarate:ferredoxin oxidoreductase (decarboxylating), EC 1.2.7.3
   2 H(+) + CO(2) + 2 reduced ferredoxin + succinyl-CoA(5-) <-> CoA + 2 oxidized ferredoxin + 2-oxoglutarate  (intracellular)
   Genes: LILAB_07270 or LILAB_16110 or LILAB_16125 or LILAB_29235

21. Pyruvate:carbon-dioxide ligase (ADP-forming), EC 6.4.1.1
   pyruvate + ATP + bicarbonate <-> H(+) + oxaloacetate + ADP + phosphate  (intracellular)
   Genes: LILAB_27615 or MetaCyc_GJEO_5529_MONOMER

22. acetyl-CoA:oxaloacetate C-acetyltransferase [(pro-S)-carboxymethyl-forming, ADP-phosphorylating], EC 2.3.3.8, 4.1.3.6
   CoA + citrate + ATP <-> acetyl-CoA(4-) + oxaloacetate + ADP + phosphate  (intracellular)
   Genes: LILAB_06660 or LILAB_25565 or LILAB_26405

23. Acetate:CoA ligase (AMP-forming), EC 6.2.1.1
   diphosphate(3-) + AMP + acetyl-CoA(4-) <-> CoA + acetate + ATP  (intracellular)
   Genes: LILAB_20525 or MetaCyc_GJEO_4100_MONOMER

24. ATP:acetate phosphotransferase, EC 2.7.2.1, 2.7.2.15
   acetyl phosphate(2-) + ADP <-> acetate + ATP  (intracellular)

25. Acetyl-CoA:acetyl-CoA C-acetyltransferase, EC 2.3.1.16, 2.3.1.9
   CoA + acetoacetyl-CoA(4-) <-> 2 acetyl-CoA(4-)  (intracellular)
   Genes: LILAB_11485 or LILAB_27155

26. Acetyl-CoA:carbon-dioxide ligase (ADP-forming), EC 6.4.1.2
   H(+) + malonyl-CoA(5-) + ADP + phosphate <-> acetyl-CoA(4-) + ATP + bicarbonate  (intracellular)
   Genes: LILAB_03060 or LILAB_21220 or LILAB_28310 or LILAB_35435 or LILAB_35440 or LILAB_36325 or LILAB_36330

27. Propanoyl-CoA:carbon-dioxide ligase (ADP-forming), EC 6.4.1.3
   H(+) + (S)-methylmalonyl-CoA(5-) + ADP + phosphate <-> ATP + bicarbonate + propionyl-CoA(4-)  (intracellular)
   Genes: LILAB_03050

28. acetyl-CoA:phosphate acetyltransferase, EC 2.3.1.8
   CoA + acetyl phosphate(2-) <-> acetyl-CoA(4-) + phosphate  (intracellular)

29. ATP:pyruvate,water phosphotransferase, EC 2.7.9.2
   H2O + pyruvate + ATP <-> 2 H(+) + AMP + phosphoenolpyruvate + phosphate  (intracellular)
   Genes: LILAB_12465 or LILAB_14960 or LILAB_25545 or MetaCyc_GJEO_2482_MONOMER

30. citrate hydro-lyase (cis-aconitate-forming), EC 4.2.1.3, 4.2.1.4
   H2O + cis-aconitate(3-) <-> citrate  (intracellular)
   Genes: LILAB_01975 or MetaCyc_GJEO_392_MONOMER

31. (R)-Methylmalonyl-CoA CoA-carbonylmutase, EC 5.4.99.2
   succinyl-CoA(5-) <-> (R)-methylmalonyl-CoA(5-)  (intracellular)
   Genes: LILAB_19015 or LILAB_19025 or LILAB_19030

32. 3-Hydroxypropionyl-CoA hydro-lyase, EC 4.2.1.116, 4.2.1.17
   H2O + acryloyl-CoA(4-) <-> 3-hydroxypropanoyl-CoA(4-)  (intracellular)
   Genes: LILAB_11490 or LILAB_17050 or LILAB_17935 or LILAB_21190 or LILAB_34685

Genes: LILAB_20525, MetaCyc_GJEO_4100_MONOMER, LILAB_25690, LILAB_25695, LILAB_14355, LILAB_23580, MetaCyc_GJEO_4715_MONOMER, MetaCyc_GJEO_2858_MONOMER, LILAB_01975, MetaCyc_GJEO_392_MONOMER, LILAB_25675, LILAB_27615, MetaCyc_GJEO_5529_MONOMER, LILAB_11490, LILAB_33645, LILAB_34685, LILAB_27195, LILAB_34095, LILAB_17050, LILAB_17935, LILAB_21190, LILAB_27190, MetaCyc_GJEO_2116_MONOMER, MetaCyc_GJEO_2284_MONOMER, MetaCyc_GJEO_2688_MONOMER, MetaCyc_GJEO_4235_MONOMER, MetaCyc_GJEO_4251_MONOMER, MetaCyc_GJEO_5398_MONOMER, MetaCyc_GJEO_5444_MONOMER, MetaCyc_GJEO_7109_MONOMER, LILAB_11485, LILAB_27155, LILAB_12125, LILAB_01285, MetaCyc_GJEO_253_MONOMER, LILAB_19015, LILAB_19025, LILAB_19030, LILAB_03050, LILAB_25670, LILAB_14785, LILAB_30860, LILAB_02405, LILAB_12465, LILAB_14960, LILAB_25545, MetaCyc_GJEO_2482_MONOMER, LILAB_03060, LILAB_21220, LILAB_28310, LILAB_35435, LILAB_35440, LILAB_36325, LILAB_36330, LILAB_08125, LILAB_03275, LILAB_25680, LILAB_25685, LILAB_22945, MetaCyc_GJEO_4582_MONOMER, LILAB_18820, LILAB_22910, MetaCyc_GJEO_4575_MONOMER, MetaCyc_GJEO_3761_MONOMER, LILAB_07875, LILAB_21200, LILAB_22325, MetaCyc_GJEO_1565_MONOMER, LILAB_07270, LILAB_21025, LILAB_21030, LILAB_21035, LILAB_29225, LILAB_29235, LILAB_06660, LILAB_25565, LILAB_26405, LILAB_16110, LILAB_16125, LILAB_27475, LILAB_27480, LILAB_27485, MetaCyc_GJEO_5502_MONOMER, MetaCyc_GJEO_5503_MONOMER